Pathway: Tyrosine metabolism - Arthrobacter sp. Hiyo8
KEGG pathway arh00350
Organism: Arthrobacter sp. Hiyo8 (Prokaryotes > Bacteria > Actinomycetota > Arthrobacter)
Derived from the reference map by orthology, which does not show that the pathway is active here.
Class: Metabolism > Amino acid metabolism

Reactions:
- L-Tyrosine <=> 3-(4-Hydroxyphenyl)pyruvate. L-Tyrosine + 2-Oxoglutarate <=> 3-(4-Hydroxyphenyl)pyruvate + L-Glutamate (R00734, EC 2.6.1.1, 2.6.1.9). Catalysed by aspartate aminotransferase: AHiyo8_37450, AHiyo8_50410; histidinol-phosphate aminotransferase: AHiyo8_13390, AHiyo8_37660.
- 2-Hydroxy-5-carboxymethylmuconate semialdehyde <=> 5-Carboxymethyl-2-hydroxymuconate. 2-Hydroxy-5-carboxymethylmuconate semialdehyde + NAD+ + H2O <=> 5-Carboxymethyl-2-hydroxymuconate + NADH + H+ (R04418, EC 1.2.1.60). Catalysed by 5-carboxymethyl-2-hydroxymuconic-semialdehyde dehydrogenase: AHiyo8_37390.
- Tyramine => 4-Hydroxyphenylacetaldehyde. Tyramine + H2O + Oxygen <=> 4-Hydroxyphenylacetaldehyde + Ammonia + Hydrogen peroxide (R02382, EC 1.4.3.21). Catalysed by primary-amine oxidase: AHiyo8_05480.
- 2,5-Dihydroxybenzoate => Maleylpyruvate. 2,5-Dihydroxybenzoate + Oxygen <=> Maleylpyruvate (R02656, EC 1.13.11.4). Catalysed by gentisate 1,2-dioxygenase: AHiyo8_19140.
- Maleylpyruvate <=> 3-Fumarylpyruvate (R03868, EC 5.2.1.4). Catalysed by maleylpyruvate isomerase: AHiyo8_12890, AHiyo8_19090.
- 3-Fumarylpyruvate => Pyruvate + Fumarate. 3-Fumarylpyruvate + H2O <=> Fumarate + Pyruvate (R01085, EC 3.7.1.5). Catalysed by acylpyruvate hydrolase: AHiyo8_19120, AHiyo8_40800.
- 4-Hydroxyphenylacetate => 3,4-Dihydroxyphenylacetate. 4-Hydroxyphenylacetate + Oxygen + NADH + H+ <=> 3,4-Dihydroxyphenylacetate + NAD+ + H2O (R02698, EC 1.14.14.9). Catalysed by 4-hydroxyphenylacetate 3-monooxygenase: AHiyo8_57300.
- 2,4-Dihydroxyhept-2-enedioate => Succinate semialdehyde. Succinate semialdehyde + Pyruvate <=> 2,4-Dihydroxyhept-2-enedioate (R01647, EC 4.1.2.52). Catalysed by 4-hydroxy-2-oxoheptanedioate aldolase: AHiyo8_37410.
- Succinate semialdehyde => Succinate. Succinate semialdehyde + NAD+ + H2O <=> Succinate + NADH + H+ (R00713, EC 1.2.1.16). Catalysed by succinate-semialdehyde dehydrogenase / glutarate-semialdehyde dehydrogenase: AHiyo8_17130, AHiyo8_pI68510.
- Succinate semialdehyde => Succinate. Succinate semialdehyde + NADP+ + H2O <=> Succinate + NADPH + H+ (R00714, EC 1.2.1.16, 1.2.1.79). Catalysed by succinate-semialdehyde dehydrogenase / glutarate-semialdehyde dehydrogenase: AHiyo8_17130, AHiyo8_pI68510.
- Dopamine => 3,4-Dihydroxyphenylacetaldehyde. Dopamine + H2O + Oxygen <=> 3,4-Dihydroxyphenylacetaldehyde + Ammonia + Hydrogen peroxide (R04300, EC 1.4.3.21). Catalysed by primary-amine oxidase: AHiyo8_05480.
- 3-Hydroxyphenylacetate => 3,4-Dihydroxyphenylacetate. 3-Hydroxyphenylacetate + Oxygen + NADH + H+ <=> 3,4-Dihydroxyphenylacetate + NAD+ + H2O (R03299, EC 1.14.14.9). Catalysed by 4-hydroxyphenylacetate 3-monooxygenase: AHiyo8_57300.
- 3,4-Dihydroxyphenylethyleneglycol <=> 3,4-Dihydroxymandelaldehyde. 3,4-Dihydroxyphenylethyleneglycol + NAD+ <=> 3,4-Dihydroxymandelaldehyde + NADH + H+ (R04880, EC 1.1.1.1). Catalysed by alcohol dehydrogenase, propanol-preferring: AHiyo8_05870, AHiyo8_48260.
